EMBL GEMs Clostridium ventriculi 2789STDY5834858: Purine and Pyrimidine Biosynthesis
Organism: Clostridium ventriculi 2789STDY5834858
23 reactions and 20 genes.
The model file names no subsystems; reactions are grouped by the subsystem or pathway that their identifiers have in BiGG, VMH, KEGG or MetaCyc, so a group may be only a fragment of its pathway.

1. Adenylosuccinate synthase (ADSS), EC 6.3.4.4
   L-Aspartate + GTP + IMP → N6-(1,2-Dicarboxyethyl)-AMP + GDP + 2 H+ + Phosphate  (cytosol)
   Genes: WP_055259108.1

2. Adenylsuccinate lyase (ADSL1r), EC 4.3.2.2
   N6-(1,2-Dicarboxyethyl)-AMP ⇌ AMP + Fumarate  (cytosol)
   Genes: WP_055257136.1

3. Adenylosuccinate lyase (ADSL2r), EC 4.3.2.2
   (S)-2-[5-Amino-1-(5-phospho-D-ribosyl)imidazole-4-carboxamido]succinate ⇌ 5-Amino-1-(5-Phospho-D-ribosyl)imidazole-4-carboxamide + Fumarate  (cytosol)
   Genes: WP_055257136.1

4. Phosphoribosylaminoimidazolecarboxamide formyltransferase (AICART), EC 2.1.2.3
   10-Formyltetrahydrofolate + 5-Amino-1-(5-Phospho-D-ribosyl)imidazole-4-carboxamide ⇌ 5-Formamido-1-(5-phospho-D-ribosyl)imidazole-4-carboxamide + 5,6,7,8-Tetrahydrofolate  (cytosol)
   Genes: WP_055257609.1

5. IMP cyclohydrolase (IMPC), EC 3.5.4.10
   H2O + IMP ⇌ 5-Formamido-1-(5-phospho-D-ribosyl)imidazole-4-carboxamide  (cytosol)
   Genes: WP_055257609.1

6. Phosphoribosylglycinamide formyltransferase (GARFT), EC 2.1.2.2
   10-Formyltetrahydrofolate + N1-(5-Phospho-D-ribosyl)glycinamide ⇌ N2-Formyl-N1-(5-phospho-D-ribosyl)glycinamide + H+ + 5,6,7,8-Tetrahydrofolate  (cytosol)
   Genes: WP_055257611.1

7. Phosphoribosylformylglycinamidine synthase (PRFGS), EC 6.3.5.3
   ATP + N2-Formyl-N1-(5-phospho-D-ribosyl)glycinamide + L-Glutamine + H2O → ADP + 2-(Formamido)-N1-(5-phospho-D-ribosyl)acetamidine + L-Glutamate + H+ + Phosphate  (cytosol)
   Genes: WP_055257621.1

8. Phosphoribosylaminoimidazole synthase (PRAIS), EC 6.3.3.1
   ATP + 2-(Formamido)-N1-(5-phospho-D-ribosyl)acetamidine → ADP + 5-amino-1-(5-phospho-D-ribosyl)imidazole + 2 H+ + Phosphate  (cytosol)
   Genes: WP_055257613.1

9. Phosphoribosylaminoimidazole carboxylase (AIRC2), EC 6.3.4.18
   5-amino-1-(5-phospho-D-ribosyl)imidazole + ATP + Bicarbonate → 5-phosphoribosyl-5-carboxyaminoimidazole + ADP + H+ + Phosphate  (cytosol)
   Genes: WP_055260154.1

10. Phosphoribosylaminoimidazole carboxylase (mutase rxn) (AIRC3), EC 5.4.99.18
   5-amino-1-(5-phospho-D-ribosyl)imidazole-4-carboxylate ⇌ 5-phosphoribosyl-5-carboxyaminoimidazole  (cytosol)
   Genes: WP_055260154.1

11. Aspartate carbamoyltransferase (ASPCT), EC 2.1.3.2
   L-Aspartate + Carbamoyl phosphate → N-Carbamoyl-L-aspartate + H+ + Phosphate  (cytosol)

12. Dihydroorotase (DHORTS), EC 3.5.2.3
   (S)-Dihydroorotate + H2O ⇌ N-Carbamoyl-L-aspartate + H+  (cytosol)
   Genes: WP_055257820.1

13. CTP synthase (glutamine) (CTPS2), EC 6.3.4.2
   ATP + L-Glutamine + H2O + UTP → ADP + CTP + L-Glutamate + 2 H+ + Phosphate  (cytosol)
   Genes: WP_055259573.1

14. Dihydroorotic acid (menaquinone-8) (DHORD5)
   (S)-Dihydroorotate + Menaquinone 8 → Menaquinol 8 + Orotate  (cytosol)
   Genes: WP_055257814.1 and WP_055257816.1

15. Orotate phosphoribosyltransferase (ORPT), EC 2.4.2.10
   Orotidine 5'-phosphate + Diphosphate ⇌ Orotate + 5-Phospho-alpha-D-ribose 1-diphosphate  (cytosol)
   Genes: WP_055257812.1

16. Glutamine phosphoribosyldiphosphate amidotransferase (GLUPRT), EC 2.4.2.14
   L-Glutamine + H2O + 5-Phospho-alpha-D-ribose 1-diphosphate → L-Glutamate + Diphosphate + 5-Phospho-beta-D-ribosylamine  (cytosol)
   Genes: WP_082412301.1

17. Phosphoribosylglycinamide synthase (PRAGSr), EC 6.3.4.13
   ATP + Glycine + 5-Phospho-beta-D-ribosylamine ⇌ ADP + N1-(5-Phospho-D-ribosyl)glycinamide + H+ + Phosphate  (cytosol)
   Genes: WP_055257607.1

18. IMP dehydrogenase (IMPD), EC 1.1.1.205
   H2O + IMP + NAD+ → H+ + NADH + Xanthosine 5'-phosphate  (cytosol)
   Genes: WP_055260060.1

19. GMP synthase (GMPS), EC 6.3.5.2
   ATP + Ammonium + Xanthosine 5'-phosphate → AMP + GMP + 2 H+ + Diphosphate  (cytosol)
   Genes: WP_055260153.1

20. Guanylate kinase  GMPdATP (GK2), EC 2.7.4.8
   DATP + GMP ⇌ DADP + GDP  (cytosol)
   Genes: WP_055257364.1

21. GMP synthase (GMPS2), EC 6.3.5.2
   ATP + L-Glutamine + H2O + Xanthosine 5'-phosphate → AMP + L-Glutamate + GMP + 2 H+ + Diphosphate  (cytosol)
   Genes: WP_055260061.1 or WP_055260153.1

22. Orotidine-5'-phosphate decarboxylase (OMPDC), EC 4.1.1.23
   H+ + Orotidine 5'-phosphate → CO2 + UMP  (cytosol)
   Genes: WP_055257818.1

23. Phosphoribosylaminoimidazolesuccinocarboxamide synthase (PRASCSi), EC 6.3.2.6
   5-amino-1-(5-phospho-D-ribosyl)imidazole-4-carboxylate + L-Aspartate + ATP → (S)-2-[5-Amino-1-(5-phospho-D-ribosyl)imidazole-4-carboxamido]succinate + ADP + H+ + Phosphate  (cytosol)
   Genes: WP_055257617.1